One subsystem of GCF_964063355.1_Latilactobacillus_curvatus_CIRM-BIA2781_protein_gapfilled_noO2_appliedMedium (Shinzen31/content), a genome-scale metabolic model of an organism or community that the file does not name: 6 reactions and 2 genes.
The model file names no subsystems; reactions are grouped by the subsystem or pathway that their identifiers have in BiGG, VMH, KEGG or MetaCyc, so a group may be only a fragment of its pathway.

1. fatty-acyl-ACP hydrolase, EC 3.1.2.-, 3.1.2.14
   Octanoyl-ACP + H2O → octanoate + H+ + ACP  (cytosol)
   Genes: WP_367369942.1

2. acetyl-CoA:[acyl-carrier-protein] S-acetyltransferase, EC 2.3.1.179, 2.3.1.180, 2.3.1.38
   Acetyl-CoA + ACP ⇌ Acetyl-ACP + CoA  (cytosol)
   Genes: WP_004265480.1

3. Malonyl-CoA:[acyl-carrier-protein] S-malonyltransferase, EC 2.3.1.39, 2.3.1.85, 2.3.1.86
   H+ + Malonyl-CoA + ACP ⇌ Malonyl-acyl-carrierprotein- + CoA  (cytosol)
   Genes: WP_004265480.1

4. fatty-acyl-ACP hydrolase, EC 3.1.2.-, 3.1.2.14
   Decanoyl-ACP + H2O → Decanoate + H+ + ACP  (cytosol)
   Genes: WP_367369942.1

5. Dodecanoyl-[acyl-carrier-protein] hydrolase, EC 3.1.2.14, 3.1.2.21
   H2O + Dodecanoyl-ACP → H+ + ddca + ACP  (cytosol)
   Genes: WP_367369942.1

6. Oleoyl-[acyl-carrier-protein] hydrolase, EC 2.3.1.85, 3.1.2.14
   H2O + hexadecanoyl-acp → Palmitate + ACP  (cytosol)
   Genes: WP_367369942.1

Subsystem: Fatty acid biosynthesis